One subsystem of iMM904_NADcorrected_1127_MTHFDi (tlawrence3/Tasmanian-Devil), a genome-scale metabolic model of Saccharomyces cerevisiae S288C: 14 reactions and 6 genes.

1. 4 amino 5 hydroxymethyl 2 methylpyrimidine synthetase
   5 amino 1 5 phospho D ribosyl imidazole + 2 H → 4 Amino 5 hydroxymethyl 2 methylpyrimidine + Glycolaldehyde + Phosphate  (cytoplasm)

2. hydroxymethylpyrimidine kinase ATP, EC 2.7.1.49
   4 Amino 5 hydroxymethyl 2 methylpyrimidine + ATP → 4 Amino 2 methyl 5 phosphomethylpyrimidine + ADP + H  (cytoplasm)
   Genes: THI20 or THI21 or THI22

3. phosphomethylpyrimidine kinase, EC 2.7.4.7
   4 Amino 2 methyl 5 phosphomethylpyrimidine + ATP → 2 Methyl 4 amino 5 hydroxymethylpyrimidine diphosphate + ADP  (cytoplasm)
   Genes: THI20 or THI21

4. thiamine phosphate diphosphorylase, EC 2.5.1.3
   2 Methyl 4 amino 5 hydroxymethylpyrimidine diphosphate + 4 Methyl 5 2 phosphoethyl thiazole + H → Diphosphate + Thiamin_monophosphate  (cytoplasm)
   Genes: THI6

5. thiamin phosphatase, EC 3.1.3.2
   H2O + Thiamin_monophosphate → Phosphate + Thiamin  (cytoplasm)

6. thiamine diphosphokinase, EC 2.7.6.2
   ATP + Thiamin → AMP + H + Thiamine_diphosphate  (cytoplasm)
   Genes: THI80

7. thiamine diphosphate kinase, EC 2.7.4.15, 2.7.6.2
   ATP + Thiamine_diphosphate → ADP + Thiamin_triphosphate  (cytoplasm)
   Genes: THI80

8. thiamine phosphate kinase
   ATP + Thiamin_monophosphate ⇌ ADP + Thiamine_diphosphate  (cytoplasm)

9. thiaminase, EC 3.5.99.2
   H2O + Thiamin → 4 Amino 5 hydroxymethyl 2 methylpyrimidine + 4 Methyl 5 2 hydroxyethyl thiazole + H  (cytoplasm)

10. hydroxyethylthiazole kinase, EC 2.7.1.50
   4 Methyl 5 2 hydroxyethyl thiazole + ATP → 4 Methyl 5 2 phosphoethyl thiazole + ADP + H  (cytoplasm)
   Genes: THI6

11. thiamin diphosphatase extracellular, EC 3.1.3.2
   2 H2O + Thiamine_diphosphate → H + 2 Phosphate + Thiamin  (extracellular)
   Genes: PHO3

12. thiamin phosphatase extracellular, EC 3.1.3.2
   H2O + Thiamin_monophosphate → Phosphate + Thiamin  (extracellular)
   Genes: PHO3

13. thiazole phosphate synthesis xylulose 5 phosphate yeast specific
   O Acetyl L homoserine + L_Cysteine + Glycine + H + D Xylulose 5 phosphate → 4_Aminobutanoate + 4 Methyl 5 2 phosphoethyl thiazole + Acetate + CO2 + 3 H2O + Ammonium + Pyruvate  (cytoplasm)

14. thiazole phosphate synthesis ribose 5 phosphate yeast specifc
   O Acetyl L homoserine + L_Cysteine + Glycine + H + alpha D Ribose 5 phosphate → 4_Aminobutanoate + 4 Methyl 5 2 phosphoethyl thiazole + Acetate + CO2 + 3 H2O + Ammonium + Pyruvate  (cytoplasm)

Genes: THI6, THI20, THI21, THI22, PHO3, THI80

Subsystem: Thiamine Metabolism